360106.6 (emmamglass/PATHGENN): Glycerolipid metabolism
Organism: Campylobacter fetus subsp. fetus 82-40
4 reactions and 6 genes.
The model file names no subsystems; reactions are grouped by the subsystem or pathway that their identifiers have in BiGG, VMH, KEGG or MetaCyc, so a group may be only a fragment of its pathway.
Gene identifiers with a prefix, such as rxy:Rxyl_0854, appear to be sequence matches in KEGG and can belong to other species.

1. Phosphatidylglycerol:Membrane-Derived-Oligosaccharide-D-Glucose Glycerophosphotransferase (rxn06850_c), EC 2.7.8.20
   Diglucosyl-diacylglycerol + Phosphatidylglycerol <=> Glycerophosphoglycoglycerolipid + 1,2-Diacyl-sn-glycerol  (cytosol)
   Genes: rxy:Rxyl_0854

2. ATP:1,2-diacylglycerol 3-phosphotransferase (rxn06139_c), EC 2.7.1.107
   ATP + 1,2-Diacyl-sn-glycerol <=> ADP + H+ + 1,2-diacyl-sn-glycerol 3-phosphate  (cytosol)
   Genes: cff:CFF8240_1724 or apr:Apre_0330

3. Acyl-Coa:1-Acyl-Sn-Glycerol-3-Phosphate 2-O-Acyltransferase (rxn06140_c), EC 2.3.1.51
   1,2-diacyl-sn-glycerol 3-phosphate + CoA + 2 H+ <=> 1-Acyl-sn-glycerol 3-phosphate + Acyl-CoA  (cytosol)
   Genes: cfz:CSG_10420

4. acyl-CoA:sn-glycerol-3-phosphate 1-O-acyltransferase (rxn05901_c), EC 2.3.1.15
   Glycerol-3-phosphate + H+ + Acyl-CoA <=> CoA + 1-Acyl-sn-glycerol 3-phosphate  (cytosol)
   Genes: cff:CFF8240_0240 or cff:CFF8240_0236

Genes: cfz:CSG_10420, cff:CFF8240_0240, cff:CFF8240_0236, rxy:Rxyl_0854, cff:CFF8240_1724, apr:Apre_0330